One carbon pool by folate in Ligilactobacillus acidipiscis KCTC 13900
Subsystem of Lactobacillus acidipiscis KCTC 13900 (Tjmoutinho/Lactobacillus), a genome-scale metabolic model of Ligilactobacillus acidipiscis KCTC 13900. It holds 8 reactions and 7 genes.
The model file names no subsystems; reactions are grouped by the subsystem or pathway that their identifiers have in BiGG, VMH, KEGG or MetaCyc, so a group may be only a fragment of its pathway.

- NADP + 5-10-Methylenetetrahydrofolate ⇌ NADPH + 5-10-Methenyltetrahydrofolate in the cytosol. 5,10-methylenetetrahydrofolate:NADP+ oxidoreductase (EC 1.5.1.5), encoded by (1046599_._3_._peg_._118 or 1046599_._3_._peg_._1826) and (1046599_._3_._peg_._118 or 1046599_._3_._peg_._1826).
- H2O + 5-10-Methenyltetrahydrofolate ⇌ H+ + 10-Formyltetrahydrofolate in the cytosol. 5,10-Methenyltetrahydrofolate 5-hydrolase(decyclizing) (EC 3.5.4.9), encoded by 1046599_._3_._peg_._73 or ((1046599_._3_._peg_._118 or 1046599_._3_._peg_._1826) and (1046599_._3_._peg_._118 or 1046599_._3_._peg_._1826)).
- ATP + Formate + Tetrahydrofolate ⇌ ADP + Phosphate + 10-Formyltetrahydrofolate in the cytosol. Formate:tetrahydrofolate ligase (ADP-forming) (EC 6.3.4.3), encoded by 1046599_._3_._peg_._73.
- NH3 + 5-10-Methenyltetrahydrofolate → 2 H+ + 5-Formiminotetrahydrofolate in the cytosol. 5-Formiminotetrahydrofolate ammonia-lyase (cyclizing) (EC 4.3.1.4), encoded by 1046599_._3_._peg_._1825.
- L-Glutamate + 5-Formyltetrahydrofolate ⇌ H+ + Tetrahydrofolate + N-Formyl-L-glutamate in the cytosol. 5-Formyltetrahydrofolate:L-glutamate N-formiminotransferase (EC 2.1.2.5), encoded by 1046599_._3_._peg_._864.
- NADP + Tetrahydrofolate ⇌ NADPH + H+ + Dihydrofolate in the cytosol. 5,6,7,8-Tetrahydrofolate:NADP+ oxidoreductase (EC 1.5.1.3), encoded by 1046599_._3_._peg_._648.
- NADP + Dihydrofolate ⇌ NADPH + H+ + Folate in the cytosol. Dihydrofolate:NADP+ oxidoreductase (EC 1.5.1.3), encoded by 1046599_._3_._peg_._648.
- ATP + 5-Formyltetrahydrofolate → ADP + Phosphate + 5-10-Methenyltetrahydrofolate in the cytosol. 5-Formyltetrahydrofolate cyclo-ligase (ADP-forming) (EC 6.3.3.2), encoded by 1046599_._3_._peg_._879.

Genes: 1046599_._3_._peg_._118, 1046599_._3_._peg_._1826, 1046599_._3_._peg_._864, 1046599_._3_._peg_._73, 1046599_._3_._peg_._1825, 1046599_._3_._peg_._879, 1046599_._3_._peg_._648